Pinene, camphor and geraniol degradation - Agrobacterium tumefaciens S33
KEGG pathway ata00907
Organism: Agrobacterium tumefaciens S33 (Prokaryotes > Bacteria > Alphaproteobacteria > Agrobacterium)
Projected from a reference pathway through KEGG orthologs, so not all of it need apply to this organism.
Class: Metabolism > Metabolism of terpenoids and polyketides

Reactions
- 3-Hydroxy-3-(4-methylpent-3-en-1-yl)glutaryl-CoA => 7-Methyl-3-oxo-6-octenoyl-CoA. 3-Hydroxy-3-(4-methylpent-3-en-1-yl)glutaryl-CoA <=> 7-Methyl-3-oxo-6-octenoyl-CoA + Acetate (R08090, EC 4.1.3.4). Catalysed by hydroxymethylglutaryl-CoA lyase: AWN88_08985.
- (2E)-5-Methylhexa-2,4-dienoyl-CoA => 3-Hydroxy-5-methylhex-4-enoyl-CoA. (2E)-5-Methylhexa-2,4-dienoyl-CoA + H2O <=> 3-Hydroxy-5-methylhex-4-enoyl-CoA (R08093, EC 4.2.1.17). Catalysed by enoyl-CoA hydratase: AWN88_21160; 3-hydroxyacyl-CoA dehydrogenase / enoyl-CoA hydratase / 3-hydroxybutyryl-CoA epimerase: AWN88_21880.
- 3-Hydroxy-5-methylhex-4-enoyl-CoA => 5-Methyl-3-oxo-4-hexenoyl-CoA. 3-Hydroxy-5-methylhex-4-enoyl-CoA + NAD+ <=> 5-Methyl-3-oxo-4-hexenoyl-CoA + NADH + H+ (R08094, EC 1.1.1.35). Catalysed by 3-hydroxyacyl-CoA dehydrogenase / enoyl-CoA hydratase / 3-hydroxybutyryl-CoA epimerase: AWN88_21880.
- cis-2-Methyl-5-isopropylhexa-2,5-dienoyl-CoA => 3-Hydroxy-2,6-dimethyl-5-methylene-heptanoyl-CoA. cis-2-Methyl-5-isopropylhexa-2,5-dienoyl-CoA + H2O <=> 3-Hydroxy-2,6-dimethyl-5-methylene-heptanoyl-CoA (R06411, EC 4.2.1.17). Catalysed by enoyl-CoA hydratase: AWN88_21160; 3-hydroxyacyl-CoA dehydrogenase / enoyl-CoA hydratase / 3-hydroxybutyryl-CoA epimerase: AWN88_21880.
- trans-2-Methyl-5-isopropylhexa-2,5-dienoyl-CoA => 3-Hydroxy-2,6-dimethyl-5-methylene-heptanoyl-CoA. trans-2-Methyl-5-isopropylhexa-2,5-dienoyl-CoA + H2O <=> 3-Hydroxy-2,6-dimethyl-5-methylene-heptanoyl-CoA (R06412, EC 4.2.1.17). Catalysed by enoyl-CoA hydratase: AWN88_21160; 3-hydroxyacyl-CoA dehydrogenase / enoyl-CoA hydratase / 3-hydroxybutyryl-CoA epimerase: AWN88_21880.
